Biotin metabolism in Staphylococcus aureus M0510
Subsystem of AGORA2 Staphylococcus aureus M0510, a genome-scale metabolic model of Staphylococcus aureus M0510, version 2.01. It holds 4 reactions and 5 genes.

reaction | equation | compartment | EC | gene rule | PMID
8-amino-7-oxononanoate synthase | L-alanine + proton + Pimeloyl-CoA <=> 8-Amino-7-oxononanoate + Carbon dioxide + Coenzyme A | cytosol | 2.3.1.47 | - | -
adenosylmethionine-8-amino-7-oxononanoate transaminase | 8-Amino-7-oxononanoate + S-Adenosyl-L-methionine <=> S-Adenosyl-4-methylthio-2-oxobutanoate + 7,8-Diaminononanoate | cytosol | 2.6.1.62 | 1158533.3.1977.peg | -
biotin-carboxyl-carrier-protein:carbon-dioxide ligase (ADP-forming) | Holocarboxylase (biotin covalent bound to Lys residue of apoC) + ATP + Bicarbonate => ADP + Carboxybiotin-carboxyl-carrier protein + proton + hydrogenphosphate | cytosol | - | UIE_RS08990 and UIE_RS09645 and unknown gene and UIE_RS09640 | -
Biotin synthase | S-Adenosyl-L-methionine + Dethiobiotin + Sulfur => Biotin + 5-Deoxyadenosine + proton + L-methionine | cytosol | 2.8.1.6 | 1158533.3.1976.peg | -

Genes: 1158533.3.1977.peg, UIE_RS08990, UIE_RS09645, UIE_RS09640, 1158533.3.1976.peg